Pathway: Biosynthesis of nucleotide sugars - Erwinia pyrifoliae Ep1/96
KEGG pathway epy01250
Organism: Erwinia pyrifoliae Ep1/96 (Prokaryotes > Bacteria > Enterobacteria > Erwinia)
Genes are placed on KEGG's reference pathway by orthology. The organism may not use every step.
Class: Pathway map

[UDP-MurNAc biosynthesis, Fru-6P => UDP-MurNAc (module M00995, complete in this genome)]
1) D-Fructose 6-phosphate => D-Glucosamine 6-phosphate. L-Glutamine + D-Fructose 6-phosphate <=> L-Glutamate + D-Glucosamine 6-phosphate (R00768, EC 2.6.1.16). Catalysed by glutamine---fructose-6-phosphate transaminase (isomerizing): glmS (EpC_36880).
2) D-Glucosamine 6-phosphate => alpha-D-Glucosamine 1-phosphate. alpha-D-Glucosamine 1-phosphate <=> D-Glucosamine 6-phosphate (R02060, EC 5.4.2.10). Catalysed by phosphoglucosamine mutase: glmM (EpC_03570).
3) alpha-D-Glucosamine 1-phosphate => N-Acetyl-alpha-D-glucosamine 1-phosphate. Acetyl-CoA + alpha-D-Glucosamine 1-phosphate <=> CoA + N-Acetyl-alpha-D-glucosamine 1-phosphate (R05332, EC 2.3.1.157). Catalysed by bifunctional UDP-N-acetylglucosamine pyrophosphorylase / glucosamine-1-phosphate N-acetyltransferase: glmU (EpC_36890).
4) N-Acetyl-alpha-D-glucosamine 1-phosphate => UDP-N-acetyl-alpha-D-glucosamine. UTP + N-Acetyl-alpha-D-glucosamine 1-phosphate <=> Diphosphate + UDP-N-acetyl-alpha-D-glucosamine (R00416, EC 2.7.7.23). Catalysed by bifunctional UDP-N-acetylglucosamine pyrophosphorylase / glucosamine-1-phosphate N-acetyltransferase: glmU.
5) UDP-N-acetyl-alpha-D-glucosamine => UDP-N-acetyl-3-(1-carboxyvinyl)-D-glucosamine. Phosphoenolpyruvate + UDP-N-acetyl-alpha-D-glucosamine <=> UDP-N-acetyl-3-(1-carboxyvinyl)-D-glucosamine + Orthophosphate (R00660, EC 2.5.1.7). Catalysed by UDP-N-acetylglucosamine 1-carboxyvinyltransferase: murA (EpC_03430).
6) UDP-N-acetyl-3-(1-carboxyvinyl)-D-glucosamine => UDP-N-acetylmuramate. UDP-N-acetylmuramate + NAD+ <=> UDP-N-acetyl-3-(1-carboxyvinyl)-D-glucosamine + NADH + H+ (R03191, EC 1.3.1.98). Catalysed by UDP-N-acetylmuramate dehydrogenase: murB (EpC_02380). Alternatively: UDP-N-acetylmuramate + NADP+ <=> UDP-N-acetyl-3-(1-carboxyvinyl)-D-glucosamine + NADPH + H+ (R03192, EC 1.3.1.98). Catalysed by UDP-N-acetylmuramate dehydrogenase: murB.

[ADP-LDmanHep biosynthesis, sedoheptulose-7P => ADP-LDmanHep (module M00064, complete in this genome)]
1) Sedoheptulose 7-phosphate <=> D-glycero-beta-D-manno-Heptose 7-phosphate (R05645, EC 5.3.1.28). Catalysed by D-sedoheptulose 7-phosphate isomerase: gmhA (EpC_27250).
2) D-glycero-beta-D-manno-Heptose 7-phosphate => D-glycero-beta-D-manno-Heptose 1,7-bisphosphate. ATP + D-glycero-beta-D-manno-Heptose 7-phosphate <=> ADP + D-glycero-beta-D-manno-Heptose 1,7-bisphosphate (R05646, EC 2.7.1.167). Catalysed by D-beta-D-heptose 7-phosphate kinase / D-beta-D-heptose 1-phosphate adenosyltransferase: hldE (EpC_04300).
3) D-glycero-beta-D-manno-Heptose 1,7-bisphosphate => D-glycero-beta-D-manno-Heptose 1-phosphate. D-glycero-beta-D-manno-Heptose 1,7-bisphosphate + H2O <=> D-glycero-beta-D-manno-Heptose 1-phosphate + Orthophosphate (R05647, EC 3.1.3.82). Catalysed by D-glycero-D-manno-heptose 1,7-bisphosphate phosphatase: hisB (EpC_09000).
4) D-glycero-beta-D-manno-Heptose 1-phosphate => ADP-D-glycero-beta-D-manno-heptose. ATP + D-glycero-beta-D-manno-Heptose 1-phosphate <=> Diphosphate + ADP-D-glycero-beta-D-manno-heptose (R05644, EC 2.7.7.70). Catalysed by D-beta-D-heptose 7-phosphate kinase / D-beta-D-heptose 1-phosphate adenosyltransferase: hldE.
5) ADP-D-glycero-beta-D-manno-heptose <=> ADP-L-glycero-beta-D-manno-heptose (R05176, EC 5.1.3.20). Catalysed by ADP-L-glycero-D-manno-heptose 6-epimerase: waaD (EpC_00960).

[CMP-KDO biosynthesis, ribulose-5P => CMP-KDO (module M00063, complete in this genome)]
1) D-Ribulose 5-phosphate => D-Arabinose 5-phosphate. D-Arabinose 5-phosphate <=> D-Ribulose 5-phosphate (R01530, EC 5.3.1.13). Catalysed by arabinose-5-phosphate isomerase: yrbH (EpC_03350).
2) D-Arabinose 5-phosphate => 3-Deoxy-D-manno-octulosonate 8-phosphate. 3-Deoxy-D-manno-octulosonate 8-phosphate + Orthophosphate <=> Phosphoenolpyruvate + D-Arabinose 5-phosphate + H2O (R03254, EC 2.5.1.55). Catalysed by 2-dehydro-3-deoxyphosphooctonate aldolase (KDO 8-P synthase): kdsA (EpC_19640).
3) 3-Deoxy-D-manno-octulosonate 8-phosphate => 3-Deoxy-D-manno-octulosonate. 3-Deoxy-D-manno-octulosonate 8-phosphate + H2O <=> 3-Deoxy-D-manno-octulosonate + Orthophosphate (R03350, EC 3.1.3.45). Catalysed by 3-deoxy-D-manno-octulosonate 8-phosphate phosphatase (KDO 8-P phosphatase): kdsC (EpC_03340).
4) 3-Deoxy-D-manno-octulosonate => CMP-3-deoxy-D-manno-octulosonate. CTP + 3-Deoxy-D-manno-octulosonate <=> Diphosphate + CMP-3-deoxy-D-manno-octulosonate (R03351, EC 2.7.7.38). Catalysed by 3-deoxy-manno-octulosonate cytidylyltransferase (CMP-KDO synthetase): kdsB (EpC_22660).

[Und-P-alpha-L-Ara4N biosynthesis, UDP-Glc => UDP-L-Ara4FN => Und-P-alpha-L-Ara4N (module M00761, complete in this genome)]
1) UDP-glucose => UDP-glucuronate. UDP-glucose + H2O + 2 NAD+ <=> UDP-glucuronate + 2 NADH + 2 H+ (R00286, EC 1.1.1.22). Catalysed by UDPglucose 6-dehydrogenase: ugd (EpC_16460).
2) UDP-glucuronate => UDP-L-Ara4O. UDP-glucuronate + NAD+ <=> UDP-L-Ara4O + CO2 + NADH + H+ (R07658, EC 1.1.1.305). Catalysed by UDP-4-amino-4-deoxy-L-arabinose formyltransferase / UDP-glucuronic acid dehydrogenase (UDP-4-keto-hexauronic acid decarboxylating): arnA (EpC_25160).
3) UDP-L-Ara4O => UDP-L-Ara4N. UDP-L-Ara4O + L-Glutamate <=> UDP-L-Ara4N + 2-Oxoglutarate (R07659, EC 2.6.1.87). Catalysed by UDP-4-amino-4-deoxy-L-arabinose-oxoglutarate aminotransferase: arnB (EpC_25180).
4) UDP-L-Ara4N => UDP-L-Ara4FN. 10-Formyltetrahydrofolate + UDP-L-Ara4N <=> Tetrahydrofolate + UDP-L-Ara4FN (R07660, EC 2.1.2.13). Catalysed by UDP-4-amino-4-deoxy-L-arabinose formyltransferase / UDP-glucuronic acid dehydrogenase (UDP-4-keto-hexauronic acid decarboxylating): arnA.
5) UDP-L-Ara4FN => Undecaprenyl phosphate alpha-L-Ara4FN. UDP-L-Ara4FN + di-trans,poly-cis-Undecaprenyl phosphate <=> Undecaprenyl phosphate alpha-L-Ara4FN + UDP (R07661, EC 2.4.2.53). Catalysed by undecaprenyl-phosphate 4-deoxy-4-formamido-L-arabinose transferase: arnC (EpC_25170).
6) Undecaprenyl phosphate alpha-L-Ara4FN => Undecaprenyl phosphate alpha-L-Ara4N. Undecaprenyl phosphate alpha-L-Ara4FN + H2O <=> Undecaprenyl phosphate alpha-L-Ara4N + Formate (R07662, EC 3.5.1.-). Catalysed by undecaprenyl phosphate-alpha-L-ara4FN deformylase: EpC_25150.

[dTDP-D-Fuc4NAc biosynthesis, Glc-1P => dTDP-D-Fuc4NAc (module M01025, complete in this genome)]
1) D-Glucose 1-phosphate => dTDP-glucose. dTTP + D-Glucose 1-phosphate <=> Diphosphate + dTDP-glucose (R02328, EC 2.7.7.24). Catalysed by glucose-1-phosphate thymidylyltransferase: rmlA (EpC_01900), rffH (EpC_14000).
2) dTDP-glucose => dTDP-4-oxo-6-deoxy-D-glucose. dTDP-glucose <=> dTDP-4-oxo-6-deoxy-D-glucose + H2O (R06513, EC 4.2.1.46). Catalysed by dTDP-glucose 4,6-dehydratase: rmlB (EpC_01890), rffG (EpC_13990).
3) dTDP-4-oxo-6-deoxy-D-glucose => dTDP-4-amino-4,6-dideoxy-D-galactose. dTDP-4-amino-4,6-dideoxy-D-galactose + 2-Oxoglutarate <=> dTDP-4-oxo-6-deoxy-D-glucose + L-Glutamate (R04438, EC 2.6.1.59). Catalysed by dTDP-4-amino-4,6-dideoxygalactose transaminase: wecE (EpC_01920).
4) dTDP-4-amino-4,6-dideoxy-D-galactose => dTDP-4-acetamido-4,6-dideoxy-alpha-D-galactose. Acetyl-CoA + dTDP-4-amino-4,6-dideoxy-D-galactose <=> CoA + dTDP-4-acetamido-4,6-dideoxy-alpha-D-galactose (R10142, EC 2.3.1.210). Catalysed by dTDP-4-amino-4,6-dideoxy-D-galactose acyltransferase: wecD (EpC_01910).

[UDP-Glc biosynthesis, Glc => UDP-Glc (module M00549, complete in this genome)]
1) alpha-D-Glucose => alpha-D-Glucose 6-phosphate. ATP + alpha-D-Glucose <=> ADP + alpha-D-Glucose 6-phosphate (R01786, EC 2.7.1.2). Catalysed by glucokinase: glk (EpC_11620).
2) alpha-D-Glucose 6-phosphate => D-Glucose 1-phosphate. D-Glucose 1-phosphate <=> alpha-D-Glucose 6-phosphate (R00959, EC 5.4.2.2). Catalysed by phosphoglucomutase: pgm (EpC_24560).
3) D-Glucose 1-phosphate => UDP-glucose. UTP + D-Glucose 1-phosphate <=> Diphosphate + UDP-glucose (R00289, EC 2.7.7.9). Catalysed by UTP--glucose-1-phosphate uridylyltransferase: galF (EpC_13970), galU (EpC_16450).

[UDP-Gal biosynthesis, Gal => UDP-Gal (module M00554, complete in this genome)]
1) alpha-D-Galactose => alpha-D-Galactose 1-phosphate. ATP + alpha-D-Galactose <=> ADP + alpha-D-Galactose 1-phosphate (R01092, EC 2.7.1.6). Catalysed by galactokinase: galK (EpC_24150).
2) alpha-D-Galactose 1-phosphate => UDP-alpha-D-galactose. UDP-glucose + alpha-D-Galactose 1-phosphate <=> D-Glucose 1-phosphate + UDP-alpha-D-galactose (R00955, EC 2.7.7.12). Catalysed by UDPglucose--hexose-1-phosphate uridylyltransferase: galT (EpC_24140).

[UDP-ManNAcA biosynthesis, UDP-GlcNAc => UDP-ManNAcA (module M01014, complete in this genome)]
1) UDP-N-acetyl-alpha-D-glucosamine <=> UDP-N-acetyl-D-mannosamine (R00420, EC 5.1.3.14). Catalysed by UDP-N-acetylglucosamine 2-epimerase (non-hydrolysing): wecB (EpC_01870).
2) UDP-N-acetyl-D-mannosamine => UDP-N-acetyl-D-mannosaminouronate. UDP-N-acetyl-D-mannosamine + 2 NAD+ + H2O <=> UDP-N-acetyl-D-mannosaminouronate + 2 NADH + 2 H+ (R03317, EC 1.1.1.336). Catalysed by UDP-N-acetyl-D-mannosaminuronic acid dehydrogenase: wecC (EpC_01880).

[UDP-Galf biosynthesis, UDP-Glc => UDP-Galf (module M01004, complete in this genome)]
1) UDP-glucose <=> UDP-alpha-D-galactose (R00291, EC 5.1.3.2). Catalysed by UDP-glucose 4-epimerase: galE (EpC_13980), EpC_14010.
2) UDP-alpha-D-galactose <=> UDP-alpha-D-galactofuranose (R00505, EC 5.4.99.9). Catalysed by UDP-galactopyranose mutase: glf (EpC_14050).

[GDP-DDmanHep biosynthesis, sedoheptulose-7P => GDP-DDmanHep (module M01028, partly present)]
1) Sedoheptulose 7-phosphate <=> D-glycero-alpha-D-manno-Heptose 7-phosphate (R09769, EC 5.3.1.28). Catalysed by D-sedoheptulose 7-phosphate isomerase: gmhA.
2) D-glycero-alpha-D-manno-Heptose 7-phosphate => D-glycero-alpha-D-manno-Heptose 1,7-bisphosphate. Reaction R09770. No gene is listed for this step.
3) D-glycero-alpha-D-manno-Heptose 1,7-bisphosphate => D-glycero-alpha-D-manno-Heptose 1-phosphate. D-glycero-alpha-D-manno-Heptose 1,7-bisphosphate + H2O <=> D-glycero-alpha-D-manno-Heptose 1-phosphate + Orthophosphate (R09771, EC 3.1.3.83). Catalysed by D-glycero-D-manno-heptose 1,7-bisphosphate phosphatase: hisB.
4) D-glycero-alpha-D-manno-Heptose 1-phosphate => GDP-D-glycero-alpha-D-manno-heptose. Reaction R09772. No gene is listed for this step.

[Further reactions]
* 1,6-Anhydro-N-acetyl-beta-muramate => N-Acetylmuramic acid 6-phosphate. ATP + 1,6-Anhydro-N-acetyl-beta-muramate + H2O <=> ADP + N-Acetylmuramic acid 6-phosphate (R12755, EC 2.7.1.170). Catalysed by anhydro-N-acetylmuramic acid kinase: ydhH (EpC_18810).
* dTDP-4-amino-4,6-dideoxy-D-glucose => dTDP-4-acetamido-4,6-dideoxy-D-glucose. Acetyl-CoA + dTDP-4-amino-4,6-dideoxy-D-glucose <=> CoA + dTDP-4-acetamido-4,6-dideoxy-D-glucose (R10174, EC 2.3.1.209). Catalysed by dTDP-4-amino-4,6-dideoxy-D-glucose acyltransferase: EpC_09480.
* N-Acetyl-D-glucosamine => N-Acetyl-D-glucosamine 6-phosphate. ATP + N-Acetyl-D-glucosamine <=> ADP + N-Acetyl-D-glucosamine 6-phosphate (R01201, EC 2.7.1.59). Catalysed by N-acetylglucosamine kinase: ycfX (EpC_21000).
* UDP-glucuronate <=> UDP-D-galacturonate (R01385, EC 5.1.3.6). Catalysed by UDP-glucuronate 4-epimerase: wbnF (EpC_16470).
* D-Glucose 1-phosphate => ADP-glucose. ATP + D-Glucose 1-phosphate <=> Diphosphate + ADP-glucose (R00948, EC 2.7.7.27). Catalysed by glucose-1-phosphate adenylyltransferase: glgC (EpC_34580).
* alpha-D-Glucose 6-phosphate <=> D-Fructose 6-phosphate (R13199, EC 5.3.1.9). Catalysed by glucose-6-phosphate isomerase: pgi (EpC_33320).
* UDP-L-arabinose <=> UDP-L-arabinofuranose (R09009, EC 5.4.99.9). Catalysed by UDP-galactopyranose mutase: glf.
* D-Fructose => D-Fructose 6-phosphate. ATP + D-Fructose <=> ADP + D-Fructose 6-phosphate (R00760, EC 2.7.1.4). Catalysed by fructokinase: scrK (EpC_19570).

[Modules complete in this genome]
* CMP-KDO biosynthesis, ribulose-5P => CMP-KDO (M00063)
* ADP-LDmanHep biosynthesis, sedoheptulose-7P => ADP-LDmanHep (M00064)
* UDP-Glc biosynthesis, Glc => UDP-Glc (M00549)
* Und-P-alpha-L-Ara4N biosynthesis, UDP-Glc => UDP-L-Ara4FN => Und-P-alpha-L-Ara4N (M00761)
* UDP-Gal biosynthesis, Gal => UDP-Gal (M00554)
* UDP-GlcNAc biosynthesis, prokaryotes, Fru-6P => UDP-GlcNAc (M00909)
* UDP-MurNAc biosynthesis, Fru-6P => UDP-MurNAc (M00995)
* UDP-GlcA/GalA biosynthesis, UDP-Glc => UDP-GlcA => UDP-GalA (M00999)
* UDP-ManNAcA biosynthesis, UDP-GlcNAc => UDP-ManNAcA (M01014)
* UDP-Galf biosynthesis, UDP-Glc => UDP-Galf (M01004)
* dTDP-D-Fuc4NAc biosynthesis, Glc-1P => dTDP-D-Fuc4NAc (M01025)
